Sulfur metabolism in Gemmiger sp. An120
Subsystem of 1965549.0 (lanl/friendlyNets), a genome-scale metabolic model of Gemmiger sp. An120. It holds 3 reactions and 2 genes.
The model file names no subsystems; reactions are grouped by the subsystem or pathway that their identifiers have in BiGG, VMH, KEGG or MetaCyc, so a group may be only a fragment of its pathway.

reaction | equation | compartment | EC | gene rule | PMID
rxn05239_c0: adenosine 3',5'-bisphosphate,sulfite:oxidized-thioredoxin oxidoreductase (3'-phosphoadenosine-5'-phosphosulfate -forming) | 3-phosphoadenylylsulfate + trdrd → Adenosine 3-5-bisphosphate + H+ + Sulfite + trdox | cytosol | 1.8.4.8 | WP_087171345.1 or WP_087172604.1 | -
rxn00383_c0: Sulfite:oxygen oxidoreductase | H2O + O2 + Sulfite → H2O2 + Sulfate + H+ | cytosol | 1.8.3.1 | - | -
rxn00623_c0: hydrogen-sulfide:NADP+ oxidoreductase | 3 H2O + 3 NADP + H2S → 3 NADPH + 3 H+ + Sulfite | cytosol | 1.8.1.2, 1.8.2.2 | - | -